Sulfur cycle - Clostridium tyrobutyricum
KEGG pathway ctyk01320
Organism: Clostridium tyrobutyricum (Prokaryotes > Bacteria > Clostridia > Clostridium)
Derived from the reference map by orthology, which does not show that the pathway is active here.
Class: Pathway map

Assimilatory sulfate reduction, sulfate => H2S (module M00176, partly present)
1) Sulfate => Adenylyl sulfate. ATP + Sulfate <=> Diphosphate + Adenylyl sulfate (R00529, EC 2.7.7.4). Catalysed by bifunctional enzyme CysN/CysC: cysN (CTK_C12920); sulfate adenylyltransferase subunit 2: cysD (CTK_C12910).
2) Adenylyl sulfate => 3'-Phosphoadenylyl sulfate. ATP + Adenylyl sulfate <=> ADP + 3'-Phosphoadenylyl sulfate (R00509, EC 2.7.1.25). Catalysed by adenylylsulfate kinase: CTK_C12850; bifunctional enzyme CysN/CysC: cysN.
3) 3'-Phosphoadenylyl sulfate => Sulfite. Reaction R02021. No gene is listed for this step.
4) Sulfite => Hydrogen sulfide. Hydrogen sulfide + 6 Oxidized ferredoxin + 3 H2O <=> Sulfite + 6 Reduced ferredoxin + 6 H+ (R00859, EC 1.8.7.1). Catalysed by sulfite reductase (ferredoxin): sir (CTK_C28180).

Further reactions
* Adenylyl sulfate => Sulfite. AMP + Sulfite + FAD <=> Adenylyl sulfate + FADH2 (R08553, EC 1.8.99.2). Catalysed by adenylylsulfate reductase, subunit A: CTK_C12860; adenylylsulfate reductase, subunit B: CTK_C12870.
* Hydrogen sulfide => L-Cysteine. O-Acetyl-L-serine + Hydrogen sulfide <=> L-Cysteine + Acetate (R00897, EC 2.5.1.47). Catalysed by cysteine synthase: cysK (CTK_C02090), mccA (CTK_C15190).

Modules complete in this genome
* Cysteine biosynthesis, serine => cysteine (M00021)
